Valine, leucine and isoleucine degradation - Synechococcus elongatus PCC6301
KEGG pathway syc00280
Organism: Synechococcus elongatus PCC6301 (Prokaryotes > Bacteria > Cyanobacteriota > Synechococcus)
The steps and any description are KEGG's general ones. This genome's genes are matched to them by orthology.
Class: Metabolism > Amino acid metabolism

## Reactions
* L-Leucine <=> 4-Methyl-2-oxopentanoate. L-Leucine + 2-Oxoglutarate <=> 4-Methyl-2-oxopentanoate + L-Glutamate (R01090, EC 2.6.1.42). Catalysed by branched-chain amino acid aminotransferase: livE (syc0517_c).
* Enzyme N6-(dihydrolipoyl)lysine => Enzyme N6-(lipoyl)lysine. Enzyme N6-(dihydrolipoyl)lysine + NAD+ <=> Enzyme N6-(lipoyl)lysine + NADH + H+ (R07618, EC 1.8.1.4). Catalysed by dihydrolipoyl dehydrogenase: phdD (syc0352_d).
* (S)-3-Hydroxyisobutyrate <=> (S)-Methylmalonate semialdehyde. (S)-3-Hydroxyisobutyrate + NAD+ <=> (S)-Methylmalonate semialdehyde + NADH + H+ (R05066, EC 1.1.1.31). Catalysed by 3-hydroxyisobutyrate dehydrogenase: mmsB (syc2237_d).
* (S)-Methylmalonate semialdehyde => Methylmalonate. (S)-Methylmalonate semialdehyde + NAD+ + H2O <=> Methylmalonate + NADH + H+ (R03869, EC 1.2.1.3). Catalysed by aldehyde dehydrogenase (NAD+): syc1030_d.
* L-Valine <=> 3-Methyl-2-oxobutanoic acid. L-Valine + 2-Oxoglutarate <=> 3-Methyl-2-oxobutanoic acid + L-Glutamate (R01214, EC 2.6.1.42). Catalysed by branched-chain amino acid aminotransferase: livE.
* L-Isoleucine <=> (S)-3-Methyl-2-oxopentanoic acid. L-Isoleucine + 2-Oxoglutarate <=> (S)-3-Methyl-2-oxopentanoic acid + L-Glutamate (R02199, EC 2.6.1.42). Catalysed by branched-chain amino acid aminotransferase: livE.

## Compounds on the reference map, across all species
Acetyl-CoA; Thiamin diphosphate; Succinyl-CoA; Propanoyl-CoA; L-Leucine; 3-Methyl-2-oxobutanoic acid; Acetoacetate; L-Valine; 4-Methyl-2-oxopentanoate; Acetoacetyl-CoA; 2-Methyl-3-oxopropanoate; (S)-3-Hydroxy-3-methylglutaryl-CoA; L-Isoleucine; 2-Methylpropanoyl-CoA; (S)-3-Methyl-2-oxopentanoic acid; (S)-Methylmalonyl-CoA; (R)-3-Amino-2-methylpropanoate; (R)-Methylmalonyl-CoA; Methylmalonate; 3-Methylbutanoyl-CoA; 3-Methylcrotonyl-CoA; 3-Methylglutaconyl-CoA; L-3-Aminoisobutanoate; 2-Methylacetoacetyl-CoA; 2-Methylbut-2-enoyl-CoA; 2-Methylprop-2-enoyl-CoA; (2S,3S)-3-Hydroxy-2-methylbutanoyl-CoA; Branched chain fatty acid; 3-Hydroxyisovaleryl-CoA; (S)-3-Hydroxyisobutyryl-CoA; (S)-3-Hydroxyisobutyrate; (S)-Methylmalonate semialdehyde; Enzyme N6-(lipoyl)lysine; Enzyme N6-(dihydrolipoyl)lysine; 3-Methyl-1-hydroxybutyl-ThPP; [Dihydrolipoyllysine-residue (2-methylpropanoyl)transferase] S-(3-methylbutanoyl)dihydrolipoyllysine; 2-Methyl-1-hydroxypropyl-ThPP; [Dihydrolipoyllysine-residue (2-methylpropanoyl)transferase] S-(2-methylpropanoyl)dihydrolipoyllysine; 2-Methyl-1-hydroxybutyl-ThPP; [Dihydrolipoyllysine-residue (2-methylpropanoyl)transferase] S-(2-methylbutanoyl)dihydrolipoyllysine; (S)-2-Methylbutanoyl-CoA; 3-Hydroxyisovalerate

## Related pathways
* Citrate cycle (TCA cycle); Pyrimidine metabolism; Valine, leucine and isoleucine biosynthesis; Propanoate metabolism; Terpenoid backbone biosynthesis
